Pathway: DNA replication - Neisseria meningitidis 053442 (serogroup C)
KEGG pathway nmn03030
Organism: Neisseria meningitidis 053442 (serogroup C) (Prokaryotes > Bacteria > Betaproteobacteria > Neisseria)
Genes are placed on KEGG's reference pathway by orthology. The organism may not use every step.
Class: Genetic Information Processing > Replication and repair

Genes:
* ligA (NMCC_0619): DNA ligase [K01972; EC 6.5.1.2]
* dnaB (NMCC_0847): replicative DNA helicase [K02314; EC 5.6.2.3]
* dnaG (NMCC_1445): DNA primase [K02316; EC 2.7.7.101]
* polA (NMCC_0231): DNA polymerase I [K02335; EC 2.7.7.7]
* dnaE (NMCC_0398): DNA polymerase III subunit alpha [K02337; EC 2.7.7.7]
* dnaN (NMCC_0318): DNA polymerase III subunit beta [K02338; EC 2.7.7.7]
* holC (NMCC_1471): DNA polymerase III subunit chi [K02339; EC 2.7.7.7]
* holA (NMCC_0667): DNA polymerase III subunit delta [K02340; EC 2.7.7.7]
* holB (NMCC_0733): DNA polymerase III subunit delta' [K02341; EC 2.7.7.7]
* NMCC_1363: putative DNA polymerase III subunit [K02342; EC 2.7.7.7]
* dnaQ (NMCC_1419): DNA polymerase III subunit epsilon [K02342; EC 2.7.7.7]
* dnaZX (NMCC_1354): DNA polymerase III subunits gamma and tau [K02343; EC 2.7.7.7]
* ssb (NMCC_1373): ssDNA-binding protein [K03111]
* rnhA (NMCC_1527): ribonuclease HI [K03469; EC 3.1.26.4]
* rnhB (NMCC_1958): ribonuclease HII [K03470; EC 3.1.26.4]
